Path2Models BMID000000140776: Tropane, piperidine and pyridine alkaloid biosynthesis
Organism: Lactobacillus acidophilus (strain 30SC)
1 reaction and 2 genes.
The model assigns no subsystems; reactions are grouped by the KEGG pathway of their KEGG reaction, so a group may be only a fragment of its pathway. Arrows are two-way because the pipeline did not curate directions.

- 2-oxoglutarate + L-phenylalanine ⇌ keto-phenylpyruvate + L-glutamate in the intracellular. L-Phenylalanine:2-oxoglutarate aminotransferase (EC 2.6.1.1, 2.6.1.24, 2.6.1.42, 2.6.1.5, 2.6.1.57, 2.6.1.58, 2.6.1.60, 2.6.1.7, 2.6.1.9), encoded by MetaCyc_GHOY_965_MONOMER or MetaCyc_GHOY_894_MONOMER.

Genes: MetaCyc_GHOY_965_MONOMER, MetaCyc_GHOY_894_MONOMER